Fatty acid degradation in Pseudomonas fluorescens A506
Subsystem of Path2Models BMID000000142766, a genome-scale metabolic model of Pseudomonas fluorescens A506. It holds 33 reactions and 25 genes.
The model assigns no subsystems; reactions are grouped by the KEGG pathway of their KEGG reaction, so a group may be only a fragment of its pathway. Arrows are two-way because the pipeline did not curate directions.

reaction | equation | compartment | EC | gene rule | PMID
Palmitoyl-CoA:oxygen 2-oxidoreductase | H(+) + palmitoyl-CoA + FAD ⇌ H(+) + FADH2 + (E)-hexadec-2-enoyl-CoA | intracellular | 1.3.3.6, 1.3.8.7, 1.3.8.8, 1.3.8.9, 1.3.99.-, 1.3.99.13, 1.3.99.3 | PflA506_1901 or PflA506_2500 | -
(S)-3-Hydroxyhexadecanoyl-CoA hydro-lyase | H2O + (E)-hexadec-2-enoyl-CoA ⇌ (S)-3-hydroxypalmitoyl-CoA | intracellular | 4.2.1.17, 4.2.1.74 | PflA506_1567 or PflA506_2695 or PflA506_2918 or PflA506_3962 or PflA506_3966 | -
(S)-3-Hydroxyhexadecanoyl-CoA:NAD+ oxidoreductase | H(+) + NADH(2-) + 3-oxopalmitoyl-CoA(4-) ⇌ NAD(+) + (S)-3-hydroxypalmitoyl-CoA | intracellular | 1.1.1.211, 1.1.1.35 | PflA506_1567 or PflA506_3966 | -
(S)-3-Hydroxybutanoyl-CoA:NAD+ oxidoreductase | H(+) + NADH(2-) + acetoacetyl-CoA(4-) ⇌ (S)-3-hydroxybutanoyl-CoA(4-) + NAD(+) | intracellular | 1.1.1.157, 1.1.1.211, 1.1.1.35 | PflA506_1567 or PflA506_3966 or PflA506_4971 | -
(S)-3-Hydroxybutanoyl-CoA hydro-lyase | H2O + crotonoyl-CoA(4-) ⇌ (S)-3-hydroxybutanoyl-CoA(4-) | intracellular | 4.2.1.-, 4.2.1.116, 4.2.1.17, 4.2.1.55 | PflA506_1567 or PflA506_2695 or PflA506_2918 or PflA506_3962 or PflA506_3966 | -
(S)-3-Hydroxybutanoyl-CoA 3-epimerase | (R)-3-hydroxybutanoyl-CoA(4-) ⇌ (S)-3-hydroxybutanoyl-CoA(4-) | intracellular | 5.1.2.3 | PflA506_1567 or PflA506_3966 | -
(S)-hydroxyhexanoyl-CoA:NAD+ oxidoreductase | H(+) + NADH(2-) + 3-oxohexanoyl-CoA ⇌ (S)-3-hydroxyhexanoyl-CoA + NAD(+) | intracellular | 1.1.1.211, 1.1.1.35 | PflA506_1567 or PflA506_3966 | -
(S)-Hydroxyhexanoyl-CoA hydro-lyase | H2O + trans-hex-2-enoyl-CoA ⇌ (S)-3-hydroxyhexanoyl-CoA | intracellular | 4.2.1.-, 4.2.1.17, 4.2.1.74 | PflA506_1567 or PflA506_2695 or PflA506_2918 or PflA506_3962 or PflA506_3966 | -
(S)-hydroxyoctanoyl-CoA:NAD+ oxidoreductase | H(+) + NADH(2-) + 3-oxooctanoyl-CoA ⇌ (S)-3-hydroxyoctanoyl-CoA + NAD(+) | intracellular | 1.1.1.211, 1.1.1.35 | PflA506_1567 or PflA506_3966 | -
(S)-Hydroxyoctanoyl-CoA hydro-lyase | H2O + trans-oct-2-enoyl-CoA ⇌ (S)-3-hydroxyoctanoyl-CoA | intracellular | 4.2.1.17, 4.2.1.74 | PflA506_1567 or PflA506_2695 or PflA506_2918 or PflA506_3962 or PflA506_3966 | -
(S)-hydroxydecanoyl-CoA:NAD+ oxidoreductase | H(+) + NADH(2-) + 3-oxodecanoyl-CoA ⇌ (S)-3-hydroxydecanoyl-CoA + NAD(+) | intracellular | 1.1.1.211, 1.1.1.35 | PflA506_1567 or PflA506_3966 | -
(S)-Hydroxydecanoyl-CoA hydro-lyase | H2O + trans-dec-2-enoyl-CoA ⇌ (S)-3-hydroxydecanoyl-CoA | intracellular | 4.2.1.17, 4.2.1.74 | PflA506_1567 or PflA506_2695 or PflA506_2918 or PflA506_3962 or PflA506_3966 | -
rubredoxin:NAD+ oxidoreductase | H(+) + 2 a reduced rubredoxin + NAD(+) ⇌ NADH(2-) + 2 an oxidized rubredoxin | intracellular | 1.18.1.1, 1.18.1.3, 1.18.1.4 | PflA506_5316 | -
Alkane,reduced-rubredoxin:oxygen 1-oxidoreductase | A + dioxygen + a reduced rubredoxin ⇌ H2O + an oxidized rubredoxin + a primary alcohol | intracellular | 1.14.15.3 | PflA506_2496 | -
Fatty acid,reduced rubredoxin:oxygen oxidoreductase (omega-hydroxylating) | H2O + an oxidized rubredoxin + omega-hydroxy fatty acid ⇌ dioxygen + a reduced rubredoxin + fatty acid anion | intracellular | 1.14.15.3 | PflA506_2496 | -
Aldehyde:NAD+ oxidoreductase | H2O + aldehyde + NAD(+) ⇌ 2 H(+) + NADH(2-) + fatty acid anion | intracellular | 1.2.1.3, 1.2.1.5 | PflA506_0537 or PflA506_0840 | -
Fatty acid,reduced-flavoprotein:oxygen oxidoreductase (omega-hydroxylating) | H2O + an oxidized flavoprotein + omega-hydroxy fatty acid ⇌ a reduced flavoprotein + dioxygen + fatty acid anion | intracellular | 1.14.15.3 | PflA506_2496 | -
(S)-3-hydroxydodecanoyl-CoA:NAD+ oxidoreductase | H(+) + NADH(2-) + 3-oxolauroyl-CoA ⇌ (S)-3-hydroxylauroyl-CoA + NAD(+) | intracellular | 1.1.1.211, 1.1.1.35 | PflA506_1567 or PflA506_3966 | -
(S)-3-Hydroxydodecanoyl-CoA hydro-lyase | H2O + trans-dodec-2-enoyl-CoA(4-) ⇌ (S)-3-hydroxylauroyl-CoA | intracellular | 4.2.1.17, 4.2.1.74 | PflA506_1567 or PflA506_2695 or PflA506_2918 or PflA506_3962 or PflA506_3966 | -
primary_alcohol:NAD+ oxidoreductase | H(+) + NADH(2-) + aldehyde ⇌ NAD(+) + a primary alcohol | intracellular | 1.1.1.1, 1.1.1.71 | PflA506_1257 or PflA506_1372 | -
(S)-3-Hydroxytetradecanoyl-CoA:NAD+ oxidoreductase | H(+) + NADH(2-) + 3-oxotetradecanoyl-CoA ⇌ (S)-3-hydroxytetradecanoyl-CoA + NAD(+) | intracellular | 1.1.1.211, 1.1.1.35 | PflA506_1567 or PflA506_3966 | -
(S)-3-Hydroxytetradecanoyl-CoA hydro-lyase | H2O + trans-tetradec-2-enoyl-CoA ⇌ (S)-3-hydroxytetradecanoyl-CoA | intracellular | 4.2.1.17, 4.2.1.74 | PflA506_1567 or PflA506_2695 or PflA506_2918 or PflA506_3962 or PflA506_3966 | -
Tetradecanoyl-CoA:(acceptor) 2,3-oxidoreductase | H(+) + myristoyl-CoA(4-) + FAD ⇌ H(+) + FADH2 + trans-tetradec-2-enoyl-CoA | intracellular | 1.3.3.6, 1.3.8.7, 1.3.8.8, 1.3.8.9, 1.3.99.-, 1.3.99.13, 1.3.99.3 | PflA506_1901 or PflA506_2500 | -
Lauroyl-CoA:(acceptor) 2,3-oxidoreductase | H(+) + lauroyl-CoA(4-) + FAD ⇌ H(+) + FADH2 + trans-dodec-2-enoyl-CoA(4-) | intracellular | 1.3.3.6, 1.3.8.7, 1.3.8.8, 1.3.99.-, 1.3.99.13, 1.3.99.3 | PflA506_1901 or PflA506_2500 | -
Decanoyl-CoA:(acceptor) 2,3-oxidoreductase | H(+) + FADH2 + trans-dec-2-enoyl-CoA ⇌ H(+) + decanoyl-CoA + FAD | intracellular | 1.3.3.6, 1.3.8.7, 1.3.8.8, 1.3.99.-, 1.3.99.13, 1.3.99.3 | PflA506_1901 or PflA506_2500 | -
Octanoyl-CoA:oxygen 2-oxidoreductase | H(+) + octanoyl-CoA(4-) + FAD ⇌ H(+) + FADH2 + trans-oct-2-enoyl-CoA | intracellular | 1.3.3.6, 1.3.8.7, 1.3.8.8, 1.3.99.-, 1.3.99.13, 1.3.99.3 | PflA506_1901 or PflA506_2500 | -
Hexanoyl-CoA:(acceptor) 2,3-oxidoreductase | H(+) + FADH2 + trans-hex-2-enoyl-CoA ⇌ H(+) + hexanoyl-CoA + FAD | intracellular | 1.3.3.6, 1.3.8.1, 1.3.8.7, 1.3.8.8, 1.3.99.-, 1.3.99.13, 1.3.99.2, 1.3.99.3 | PflA506_1901 or PflA506_2500 | -
Butanoyl-CoA:oxygen 2-oxidoreductase | H(+) + crotonoyl-CoA(4-) + FADH2 ⇌ H(+) + butanoyl-CoA + FAD | intracellular | 1.3.3.6, 1.3.8.1, 1.3.8.7, 1.3.99.-, 1.3.99.2, 1.3.99.3 | PflA506_1901 or PflA506_2500 | -
butanoyl-CoA:acetyl-CoA C-butanoyltransferase | CoA + 3-oxohexanoyl-CoA ⇌ acetyl-CoA(4-) + butanoyl-CoA | intracellular | 2.3.1.155, 2.3.1.16, 2.3.1.9 | PflA506_0633 or PflA506_2119 or PflA506_2282 or PflA506_2503 or PflA506_2697 or PflA506_3628 or PflA506_3967 | -
Acetyl-CoA:acetyl-CoA C-acetyltransferase | CoA + acetoacetyl-CoA(4-) ⇌ 2 acetyl-CoA(4-) | intracellular | 2.3.1.16, 2.3.1.9 | PflA506_0633 or PflA506_2119 or PflA506_2282 or PflA506_2503 or PflA506_2697 or PflA506_3628 or PflA506_3967 | -
cis,cis-3,6-Dodecadienoyl-CoA delta3-cis-delta2-trans-isomerase | trans,cis-Lauro-2,6-dienoyl-CoA ⇌ cis,cis-3,6-Dodecadienoyl-CoA | intracellular | 5.3.3.8 | PflA506_1567 or PflA506_3966 | -
Glutaryl-CoA:(acceptor) 2,3-oxidoreductase (decarboxylating) | H(+) + CO(2) + crotonoyl-CoA(4-) + FADH2 ⇌ 2 H(+) + glutaryl-CoA(5-) + FAD | intracellular | 1.3.8.6, 1.3.99.7 | PflA506_0112 | -
Palmitate:CoA ligase (AMP-forming) | diphosphate(3-) + AMP + palmitoyl-CoA ⇌ palmitate + CoA + ATP | intracellular | 6.2.1.12, 6.2.1.3 | PflA506_2504 or PflA506_4141 or PflA506_4142 | -